Fructose and mannose metabolism - Lacticaseibacillus paracasei Zhang
KEGG pathway lcz00051
Organism: Lacticaseibacillus paracasei Zhang (Prokaryotes > Bacteria > Bacilli > Lacticaseibacillus)
Derived from the reference map by orthology, which does not show that the pathway is active here.
Class: Metabolism > Carbohydrate metabolism

[Reactions]
D-Fructose 6-phosphate <=> D-Mannose 6-phosphate. D-Mannose 6-phosphate <=> D-Fructose 6-phosphate (R00772, EC 5.3.1.8). Catalysed by mannose-6-phosphate isomerase: LCAZH_0312.
D-Fructose 6-phosphate => D-Fructose 1,6-bisphosphate. ATP + D-Fructose 6-phosphate <=> ADP + D-Fructose 1,6-bisphosphate (R00756, EC 2.7.1.11). Catalysed by 6-phosphofructokinase 1: LCAZH_1351.
D-Fructose 1,6-bisphosphate => D-Fructose 6-phosphate. D-Fructose 1,6-bisphosphate + H2O <=> D-Fructose 6-phosphate + Orthophosphate (R00762, EC 3.1.3.11). Catalysed by fructose-1,6-bisphosphatase III: LCAZH_1985.
D-Fructose 1,6-bisphosphate <=> D-Glyceraldehyde 3-phosphate. D-Fructose 1,6-bisphosphate <=> Glycerone phosphate + D-Glyceraldehyde 3-phosphate (R01068, EC 4.1.2.13). Catalysed by fructose-bisphosphate aldolase, class II: LCAZH_0191, LCAZH_0464, LCAZH_0381.
D-Glyceraldehyde 3-phosphate <=> Glycerone phosphate (R01015, EC 5.3.1.1). Catalysed by triosephosphate isomerase (TIM): LCAZH_0912, LCAZH_2697.
D-Fructose 1-phosphate <=> Glycerone phosphate + D-Glyceraldehyde (R02568, EC 4.1.2.13). Catalysed by fructose-bisphosphate aldolase, class II: LCAZH_0191, LCAZH_0464, LCAZH_0381.
D-Fructose 1-phosphate => D-Fructose 1,6-bisphosphate. ATP + D-Fructose 1-phosphate <=> ADP + D-Fructose 1,6-bisphosphate (R13203, EC 2.7.1.56). Catalysed by 1-phosphofructokinase: LCAZH_1336.
D-Fructose => D-Fructose 1-phosphate. Protein N(pi)-phospho-L-histidine + D-Fructose <=> Protein histidine + D-Fructose 1-phosphate (R03232, EC 2.7.1.202). Catalysed by fructose PTS system EIIA component: LCAZH_2744, LCAZH_2702; fructose PTS system EIIB component: LCAZH_2743; fructose PTS system EIIBC or EIIC component: LCAZH_2742, LCAZH_1335, LCAZH_0393.
D-Mannose => D-Mannose 6-phosphate. Protein N(pi)-phospho-L-histidine + D-Mannose <=> Protein histidine + D-Mannose 6-phosphate (R02630, EC 2.7.1.191). Catalysed by mannose PTS system EIIA component: LCAZH_0322, LCAZH_2765; mannose PTS system EIIAB component: LCAZH_2843, LCAZH_2787; mannose PTS system EIIC component: LCAZH_0320, LCAZH_0404, LCAZH_0436, LCAZH_2789, LCAZH_2842; mannose PTS system EIID component: LCAZH_0321, LCAZH_0437, LCAZH_2766, LCAZH_2788, LCAZH_2841.
Fructan => D-Fructose. Fructan(n+1) + H2O <=> D-Fructose + Fructan(n) (R00879, EC 3.2.1.80). Catalysed by fructan beta-fructosidase: LCAZH_0407.
D-Sorbitol <=> D-Fructose. D-Sorbitol + NAD+ <=> D-Fructose + NADH + H+ (R00875, EC 1.1.1.14). Catalysed by L-iditol 2-dehydrogenase: LCAZH_2767.
D-Sorbitol => Sorbitol 6-phosphate. Protein N(pi)-phospho-L-histidine + D-Sorbitol <=> Protein histidine + Sorbitol 6-phosphate (R05820, EC 2.7.1.198). Catalysed by glucitol/sorbitol PTS system EIIA component: LCAZH_0851, LCAZH_2727; glucitol/sorbitol PTS system EIIB component: LCAZH_2728; glucitol/sorbitol PTS system EIIC component: LCAZH_2729.
Sorbitol 6-phosphate <=> D-Fructose 6-phosphate. Sorbitol 6-phosphate + NAD+ <=> D-Fructose 6-phosphate + NADH + H+ (R07133, EC 1.1.1.140). Catalysed by sorbitol-6-phosphate 2-dehydrogenase: LCAZH_0324, LCAZH_2732.
L-Fuculose 1-phosphate => (S)-Lactaldehyde + Glycerone phosphate. L-Fuculose 1-phosphate <=> Glycerone phosphate + (S)-Lactaldehyde (R02262, EC 4.1.2.17). Catalysed by L-fuculose-phosphate aldolase: LCAZH_2645.
D-Mannitol 1-phosphate <=> D-Fructose 6-phosphate. D-Mannitol 1-phosphate + NAD+ <=> D-Fructose 6-phosphate + NADH + H+ (R00758, EC 1.1.1.17). Catalysed by mannitol-1-phosphate 5-dehydrogenase: LCAZH_0415, LCAZH_2892.
Mannitol => D-Mannitol 1-phosphate. Protein N(pi)-phospho-L-histidine + Mannitol <=> Protein histidine + D-Mannitol 1-phosphate (R02704, EC 2.7.1.197). Catalysed by mannitol PTS system EIIA component: LCAZH_2893; mannitol PTS system EIICBA or EIICB component: LCAZH_0414, LCAZH_2895.

[Compounds on the reference map, across all species]
D-Fructose 6-phosphate; D-Fructose; GDP-mannose; Glycerone phosphate; D-Glyceraldehyde 3-phosphate; D-Mannose; (S)-Lactate; L-Sorbose; alpha-D-Glucose; D-Mannose 6-phosphate; GDP-L-fucose; D-Fructose 1,6-bisphosphate; Mannitol; (S)-Lactaldehyde; Mannan; L-Rhamnose; D-Glyceraldehyde; D-Mannose 1-phosphate; D-Mannitol 1-phosphate; beta-D-Fructose 2,6-bisphosphate; D-Sorbitol; L-Rhamnulose; GDP-D-mannuronate; L-Fucose; D-Fructose 1-phosphate; Sorbitol 6-phosphate; L-Fuculose 1-phosphate; L-Rhamnulose 1-phosphate; GDP-4-dehydro-6-deoxy-D-mannose; Fructan; D-Allose; L-Fuconate; L-Fuculose; (Alginate)n; L-Rhamnonate; L-Rhamnofuranose; 1,4-beta-D-Mannan; Sorbose 1-phosphate; D-Allose 6-phosphate; GDP-6-deoxy-D-talose; L-Fucose 1-phosphate; L-Rhamnono-1,4-lactone; GDP-6-deoxy-D-mannose; beta-D-Fructose 2-phosphate; 2-Dehydro-3-deoxy-L-fuconate; 2-Dehydro-3-deoxy-L-rhamnonate; (beta-D-Mannuronate)n; Oligouronide with 4-deoxy-alpha-L-erythro-hex-4-enopyranuronosyl group; ADP-mannose; 2-(alpha-D-Mannosyl)-3-phosphoglycerate; 2-O-(alpha-D-Mannosyl)-D-glycerate; L-Fucono-1,5-lactone; D-Allulose 6-phosphate; 2,4-Diketo-3-deoxy-L-fuconate; beta-L-Fucopyranose

[Related pathways]
Glycolysis / Gluconeogenesis; Galactose metabolism; Ascorbate and aldarate metabolism; Amino sugar and nucleotide sugar metabolism; Pyruvate metabolism
